One subsystem of 2775506928_genes (wtscott31/megasphaera-mjr8396c-gem), a genome-scale metabolic model of an organism or community that the file does not name: 6 reactions and 3 genes.

reaction | equation | compartment | EC | gene rule | PMID
D-erythrose 4-phosphate:NAD+ oxidoreductase | H2O + NAD + D-Erythrose4-phosphate <=> 2 H+ + NADH + 4-Phosphoerythronate | cytosol | 1.2.1.72 | 2776381346 | -
3-Phosphoserine:2-oxoglutarate aminotransferase | 2-Oxoglutarate + phosphoserine <=> L-Glutamate + 3-Phosphonooxypyruvate | cytosol | 2.6.1.52 | 2776381996 | -
O-Phospho-4-hydroxy-L-threonine:2-oxoglutarate aminotransferase | 2-Oxoglutarate + 4-(Phosphonooxy)-threonine <=> L-Glutamate + 2-Oxo-3-hydroxy-4-phosphobutanoate | cytosol | 2.6.1.52 | 2776381996 | -
1-Deoxy-D-xylulose-5-phosphate pyruvate-lyase (carboxylating) | H+ + Pyruvate + Glyceraldehyde3-phosphate => CO2 + 1-deoxy-D-xylulose5-phosphate | cytosol | 2.2.1.7 | - | -
NAD-dependent threonine 4-phosphate dehydrogenase | NAD + 4-(Phosphonooxy)-threonine <=> H+ + NADH + 2-Amino-3-oxo-4-phosphonooxybutyrate | cytosol | 1.1.1.262 | 2776381275 | -
4-(phosphonooxy)threonine:NAD oxidoreductase | NAD + 4-(Phosphonooxy)-threonine => CO2 + NADH + 3-Amino-2-oxopropyl phosphate | cytosol | 1.1.1.262 | 2776381275 | -

Subsystem: pyridoxal 5'-phosphate biosynthesis I